MIT1002_intersection_SEED_model (C-CoMP-STC/GEM-mit1002): Streptomycin biosynthesis
Organism: Alteromonas macleodii
6 reactions and 6 genes.
The model file names no subsystems; reactions are grouped by the subsystem or pathway that their identifiers have in BiGG, VMH, KEGG or MetaCyc, so a group may be only a fragment of its pathway.

reaction | equation | compartment | EC | gene rule | PMID
rxn00216_c0: ATP:D-glucose 6-phosphotransferase | ATP + D-Glucose <-> ADP + H+ + D-glucose-6-phosphate | cytosol_0 | 2.7.1.1, 2.7.1.2 | MIT1002_02404 | -
rxn01675_c0: dTTP:alpha-D-glucose-1-phosphate thymidylyltransferase | Glucose-1-phosphate + TTP -> PPi + dTDPglucose | cytosol_0 | 2.7.7.24 | MIT1002_03560 | -
rxn01997_c0: dTDPglucose 4,6-hydro-lyase | dTDPglucose -> H2O + dTDP-4-oxo-6-deoxy-D-glucose | cytosol_0 | 4.2.1.46 | MIT1002_03557 | -
rxn02000_c0: dTDP-4-dehydro-6-deoxy-D-glucose 3,5-epimerase | dTDP-4-oxo-6-deoxy-D-glucose <-> dTDP-4-oxo-L-rhamnose | cytosol_0 | 5.1.3.13 | MIT1002_03559 | -
rxn02003_c0: dTDP-6-deoxy-L-mannose:NADP+ 4-oxidoreductase | NADP + dTDP-rhamnose <-> NADPH + H+ + dTDP-4-oxo-L-rhamnose | cytosol_0 | 1.1.1.133 | MIT1002_03558 | -
rxn00883_c0: 1D myo Inositol 3 phosphate phosphohydrolase | H2O + Inositol 3-phosphate -> Phosphate + L-Inositol | cytosol_0 | 3.1.3.25 | MIT1002_02807 | -

Genes: MIT1002_02404, MIT1002_03559, MIT1002_03557, MIT1002_03560, MIT1002_02807, MIT1002_03558